AGORA2 Dorea nov ERR2230118: Glycine, serine, alanine, and threonine metabolism
Organism: Dorea nov ERR2230118
17 reactions and 21 genes.

reaction | equation | compartment | EC | gene rule | PMID
aspartate kinase, irreversible | L-aspartate + ATP -> 4-Phospho-L-aspartate + ADP | cytosol | - | ERR2230118.contigs.RAST.CDS.1601 or ERR2230118.contigs.RAST.CDS.2616 | -
aspartate-semialdehyde dehydrogenase | L-Aspartate 4-semialdehyde + NADP+ + phosphate <-> 4-Phospho-L-aspartate + H+ + NADPH | cytosol | 1.2.1.11 | ERR2230118.contigs.RAST.CDS.938 | -
homoserine dehydrogenase (NADH) | L-homoserine + NAD+ <-> L-Aspartate 4-semialdehyde + H+ + NADH | cytosol | 1.1.1.3 | ERR2230118.contigs.RAST.CDS.2615 or ERR2230118.contigs.RAST.CDS.1270 | -
homoserine dehydrogenase (NADPH) | L-homoserine + NADP+ <-> L-Aspartate 4-semialdehyde + H+ + NADPH | cytosol | 1.1.1.3 | ERR2230118.contigs.RAST.CDS.2615 or ERR2230118.contigs.RAST.CDS.1270 | -
homoserine kinase | ATP + L-homoserine -> ADP + H+ + O-phosphonato-L-homoserine(2-) | cytosol | 2.7.1.39 | ERR2230118.contigs.RAST.CDS.1487 | -
Threonine Synthase | H2O + O-phosphonato-L-homoserine(2-) -> phosphate + L-threonine | cytosol | 4.2.3.1 | ERR2230118.contigs.RAST.CDS.2539 | -
Threonine aldolase | L-threonine -> Acetaldehyde + Glycine | cytosol | - | ERR2230118.contigs.RAST.CDS.870 | -
glycine-cleavage complex | Glycine + H+ + Lipoylprotein -> S-Aminomethyldihydrolipoylprotein + CO2 | cytosol | 1.4.4.2 | ERR2230118.contigs.RAST.CDS.1017 or ERR2230118.contigs.RAST.CDS.1016 | -
glycine cleavage complex | S-Aminomethyldihydrolipoylprotein + 5,6,7,8-Tetrahydrofolate -> Dihydrolipolprotein + 5,10-Methylenetetrahydrofolate + Ammonium | cytosol | 2.1.2.10 | ERR2230118.contigs.RAST.CDS.1015 and ERR2230118.contigs.RAST.CDS.1014 | -
glycine-cleavage complex | Dihydrolipolprotein + NAD+ -> H+ + Lipoylprotein + NADH | cytosol | 1.8.1.4 | ERR2230118.contigs.RAST.CDS.1019 or (unknown gene and ERR2230118.contigs.RAST.CDS.1015) or (ERR2230118.contigs.RAST.CDS.1015 and ERR2230118.contigs.RAST.CDS.1017 and ERR2230118.contigs.RAST.CDS.1016) | -
Glycine Hydroxymethyltransferase, Reversible | L-serine + 5,6,7,8-Tetrahydrofolate <-> Glycine + H2O + 5,10-Methylenetetrahydrofolate | cytosol | 2.1.2.1 | ERR2230118.contigs.RAST.CDS.1013 or ERR2230118.contigs.RAST.CDS.1232 | -
glycine C-acetyltransferase | Acetyl-CoA + Glycine <-> L-2-amino-3-oxobutanoic acid + CoA | cytosol | 2.3.1.29 | ERR2230118.contigs.RAST.CDS.237 | -
L-threonine dehydrogenase | NAD+ + L-threonine -> L-2-amino-3-oxobutanoic acid + H+ + NADH | cytosol | 1.1.1.103 | ERR2230118.contigs.RAST.CDS.236 | -
L-Threonine Deaminase | L-threonine -> 2-Oxobutanoate + Ammonium | cytosol | 4.3.1.19 | ERR2230118.contigs.RAST.CDS.2729 | -
3-Phospho-D-glycerateNAD+ 2-oxidoreductase | 3-Phospho-D-glycerate + NAD+ <-> 3-phosphonatooxypyruvate(3-) + H+ + NADH | cytosol | 1.1.1.95 | ERR2230118.contigs.RAST.CDS.3067 or ERR2230118.contigs.RAST.CDS.1480 | -
Phosphoserine Transaminase | 3-phosphonatooxypyruvate(3-) + L-glutamate -> 2-Oxoglutarate + O-Phospho-L-serine | cytosol | 2.6.1.52 | ERR2230118.contigs.RAST.CDS.3066 | -
Phosphoserine Phosphatase (L-Serine) | H2O + O-Phospho-L-serine -> phosphate + L-serine | cytosol | 3.1.3.3 | ERR2230118.contigs.RAST.CDS.1487 | -

Genes: ERR2230118.contigs.RAST.CDS.938, ERR2230118.contigs.RAST.CDS.1601, ERR2230118.contigs.RAST.CDS.2616, ERR2230118.contigs.RAST.CDS.1017, ERR2230118.contigs.RAST.CDS.1016, ERR2230118.contigs.RAST.CDS.1015, ERR2230118.contigs.RAST.CDS.1014, ERR2230118.contigs.RAST.CDS.1019, ERR2230118.contigs.RAST.CDS.1013, ERR2230118.contigs.RAST.CDS.1232, ERR2230118.contigs.RAST.CDS.237, ERR2230118.contigs.RAST.CDS.2615, ERR2230118.contigs.RAST.CDS.1270, ERR2230118.contigs.RAST.CDS.1487, ERR2230118.contigs.RAST.CDS.3067, ERR2230118.contigs.RAST.CDS.1480, ERR2230118.contigs.RAST.CDS.3066, ERR2230118.contigs.RAST.CDS.870, ERR2230118.contigs.RAST.CDS.236, ERR2230118.contigs.RAST.CDS.2729, ERR2230118.contigs.RAST.CDS.2539